One subsystem of panGardnerella_vaginalis (korem-lab/pymgpipe), a genome-scale metabolic model of Gardnerella vaginalis: 5 reactions.

reaction | equation | compartment | EC | gene rule | PMID
UTP-Glucose-1-Phosphate Uridylyltransferase | D-Glucose 1-phosphate + H+ + UTP ⇌ Diphosphate + UDPglucose | cytosol | - | - | -
UDPglucose 4-Epimerase | UDPglucose ⇌ UDP-D-galactose(2-) | cytosol | 5.1.3.2 | - | -
Galactose-1-Phosphate Uridylyltransferase | (2R,3R,4S,5R,6R)-3,4,5-trihydroxy-6-(hydroxymethyl)oxan-2-yl phosphate + H+ + UTP ⇌ Diphosphate + UDP-D-galactose(2-) | cytosol | 2.7.7.10, 2.7.7.64 | - | -
b-galactosidase | H2O + Lactose → D-Galactose + D-glucose | cytosol | 3.2.1.108, 3.2.1.23 | - | -
Galactokinase | ATP + D-Galactose → ADP + (2R,3R,4S,5R,6R)-3,4,5-trihydroxy-6-(hydroxymethyl)oxan-2-yl phosphate + H+ | cytosol | - | - | -

Subsystem: Galactose metabolism